GSMNTB1_1 (Braden-Griebel/mycogeneexplorer): Transport
Organism: Mycobacterium tuberculosis H37Rv
6 reactions and 12 genes.
The model file names no subsystems; reactions are grouped by the subsystem or pathway that their identifiers have in BiGG, VMH, KEGG or MetaCyc, so a group may be only a fragment of its pathway.

1. R837
   ATP -> ADP + PI + ORN  (cytosol) Closed in the default model.

2. R932
   -> Cholesterol  (cytosol)
   Genes: mce4F [Rv3494c] and lprN [Rv3495c] and mce4D [Rv3496c] and mce4C [Rv3497c] and mce4B [Rv3498c] and mce4A [Rv3499c] and yrbE4B [Rv3500c] and yrbE4A [Rv3501c] and mkl [Rv0655]

3. iNJ661_MALTabc
   ATP -> H + ADP + PI + MLT  (cytosol)
   Genes: sugA [Rv1236] and sugB [Rv1237] and sugC [Rv1238] Closed in the default model.

4. Pantothenate_Transport
   -> PNTO  (cytosol)
   Genes: unknown gene Closed in the default model.

Boundary reactions, cytosol, closed by default: CO; bDG6P.